# Aminobenzoate degradation - Serratia marcescens SM39
KEGG pathway smar00627
Organism: Serratia marcescens SM39 (Prokaryotes > Bacteria > Enterobacteria > Serratia)
Projected from a reference pathway through KEGG orthologs, so not all of it need apply to this organism.
Class: Metabolism > Xenobiotics biodegradation and metabolism

Reactions:
Benzoyl phosphate => Benzoate. Benzoyl phosphate + H2O <=> Benzoate + Orthophosphate (R01421, EC 3.6.1.7). Catalysed by acylphosphatase: SM39_1266.
Phenol => 4-Hydroxybenzoate. 4-Hydroxybenzoate <=> Phenol + CO2 (R01238, EC 4.1.1.61). Catalysed by flavin prenyltransferase: ubiX (SM39_2930).
Crotonoyl-CoA => (S)-3-Hydroxybutanoyl-CoA. (S)-3-Hydroxybutanoyl-CoA <=> Crotonoyl-CoA + H2O (R03026, EC 4.2.1.17). Catalysed by enoyl-CoA hydratase: paaF (SM39_2559).
